SRR9274972.asm1 (Gibbons-Lab/2021_microbiome_course_data): Redox Metabolism
Organism: an organism or community that the file does not name
5 reactions and 4 genes.
The model file names no subsystems; reactions are grouped by the subsystem or pathway that their identifiers have in BiGG, VMH, KEGG or MetaCyc, so a group may be only a fragment of its pathway.

1. Aldehyde dehydrogenase  formaldehyde  NAD (ALDD1), EC 1.2.1.46
   Formaldehyde + H2O + Nicotinamide adenine dinucleotide => Formate + 2 H+ + Nicotinamide adenine dinucleotide - reduced  (cytosol)
   Genes: k141_29_35

2. FORMCOAL
   ATP + Coenzyme A + Formate <=> AMP + Formyl-CoA(4-) + Diphosphate  (cytosol)

3. Formyl coa hydrolase (FCOAH2), EC 3.1.2.10
   Formyl-CoA(4-) + H2O => Coenzyme A + Formate + H+  (cytosol)
   Genes: k141_12_222

4. CMCBTFL
   Carboxymycobactin T (R=8 carbon, final carbon is carboxyl group) [cytosol] + Iron (Fe3+) [extracellular space] => Iron(III) chelated carboxymycobactin T (R=8 carbon, final carbon is carboxyl group) [cytosol]
   Genes: k141_28_128 and k141_28_155

5. CMCBTFU
   Iron(III) chelated carboxymycobactin T (R=8 carbon, final carbon is carboxyl group) => Carboxymycobactin T (R=8 carbon, final carbon is carboxyl group) + Iron (Fe3+) + H+  (cytosol)
   Genes: k141_28_128 and k141_28_155